Pathway: Phosphotransferase system (PTS) - Bacillus thuringiensis serovar kurstaki HD73
KEGG pathway btt02060
Organism: Bacillus thuringiensis serovar kurstaki HD73 (Prokaryotes > Bacteria > Bacilli > Bacillus)
Derived from the reference map by orthology, which does not show that the pathway is active here.
Class: Environmental Information Processing > Membrane transport

The phosphoenolpyruvate (PEP)-dependent phosphotransferase system (PTS) is a major mechanism used by bacteria for uptake of carbohydrates, particularly hexoses, hexitols, and disaccharides, where the source of energy is from PEP. The PTS consists of two general components, enzyme I (EI) and histidine phosphocarrier protein (HPr), and of membrane-bound sugar specific permeases (enzymes II). Each enzyme II (EII) complex consists of one or two hydrophobic integral membrane domains (domains C and D) and two hydrophilic domains (domains A and B). EII complexes may exist as distinct proteins or as a single multidomain protein. The PTS catalyzes the uptake of carbohydrates and their conversion into their respective phosphoesters during transport. There are four successive phosphoryl transfers in the PTS. Initial autophosphorylation of EI, using PEP as a substrate, is followed by transfer of the phosphoryl group from EI to HPr. EIIA catalyzes the self-phosphoryl transfer from HPr after which the phosphoryl group is transferred to histidine or cysteine residues of EIIB. The sugar is transported through the membrane-bound EIIC and is phosphorylated by the appropriate sugar-specific EIIB.

## Interactions and regulation (reference wiring, genes placed by orthology)
HD73_4347 [ptsI] activates HD73_4348 [ptsH] by phosphorylation.
HD73_4348 [ptsH] activates HD73_5727 [crr], HD73_0569 [nagE], HD73_0957 [scrA], the complex of HD73_0707 [treB] + HD73_5727 [crr], the complex of HD73_2675 [celB] group (HD73_2675 [celB], HD73_5613 [celB], HD73_5616 [celB], HD73_0925 [celB]) + HD73_2674 [celA] group (HD73_2674 [celA], HD73_5614 [celA], HD73_5617 [celA], HD73_0924 [celA]) + HD73_5612 [celC]/HD73_5615 [celC]/HD73_0923 [celC] and HD73_4349 [ptsG] by phosphorylation.
HD73_5727 [crr] is linked to D-Glucose 6-phosphate (relation type not given).
HD73_4349 [ptsG] is linked to D-Glucose 6-phosphate (relation type not given).
HD73_0569 [nagE] is linked to N-Acetyl-D-glucosamine 6-phosphate (relation type not given).
HD73_5727 [crr] is linked to Maltose 6'-phosphate/D-Glucose 6-phosphate (relation type not given).
HD73_0957 [scrA] is linked to Sucrose 6-phosphate (relation type not given).
HD73_5727 [crr] is linked to Arbutin 6-phosphate/Salicin 6-phosphate/6-Phospho-beta-D-glucosyl-(1,4)-D-glucose (relation type not given).
HD73_5727 [crr] is linked to N-Acetylmuramic acid 6-phosphate (relation type not given).
The complex of HD73_0707 [treB] + HD73_5727 [crr] is linked to alpha,alpha'-Trehalose 6-phosphate (relation type not given).
The complex of HD73_2675 [celB] group + HD73_2674 [celA] group + HD73_5612 [celC]/HD73_5615 [celC]/HD73_0923 [celC] is linked to N,N'-Diacetylchitobiose 6'-phosphate/6-Phospho-beta-D-glucosyl-(1,4)-D-glucose (relation type not given).
HD73_4348 [ptsH] activates HD73_4001 [fruA] by phosphorylation.
D-Glucose is linked to HD73_5727 [crr] (relation type not given).
HD73_4002 [fruK] is linked to beta-D-Fructose 1,6-bisphosphate (relation type not given).
N-Acetyl-D-glucosamine is linked to HD73_0569 [nagE] (relation type not given).
Maltose/D-Glucose is linked to HD73_5727 [crr] (relation type not given).
D-Glucose/D-Glucoside is linked to HD73_4349 [ptsG] (relation type not given).
Sucrose is linked to HD73_0957 [scrA] (relation type not given).
Arbutin/Salicin/Cellobiose is linked to HD73_5727 [crr] (relation type not given).
alpha,alpha-Trehalose is linked to the complex of HD73_0707 [treB] + HD73_5727 [crr] (relation type not given).
N-Acetylmuramate is linked to HD73_5727 [crr] (relation type not given).
Cellobiose/Chitobiose is linked to the complex of HD73_2675 [celB] group + HD73_2674 [celA] group + HD73_5612 [celC]/HD73_5615 [celC]/HD73_0923 [celC] (relation type not given).

## Genes
HD73_4347: Phosphoenolpyruvate-protein phosphotransferase [K08483; EC 2.7.3.9]
HD73_4348: phosphocarrier protein HPr [K02784]
HD73_4349: Glucose-specific phosphotransferase enzyme IIA component [K20118; EC 2.7.1.199]
HD73_5727: PTS system, glucose-specific IIA component [K02777; EC 2.7.1.-]
HD73_0569: PTS system, N-acetylglucosamine-specific IIBC component [K02804; EC 2.7.1.193]
HD73_0501: Glucose-specific phosphotransferase enzyme IIA component [K20108; EC 2.7.1.208]
HD73_0957: PTS system, sucrose-specific IIBC component [K02810; EC 2.7.1.211]
HD73_0707: TreB [K02819; EC 2.7.1.201]
HD73_5612: PTS system, lichenan oligosaccharide-specific IIA component [K02759; EC 2.7.1.196, 2.7.1.205]
HD73_5615: PTS system, lichenan oligosaccharide-specific IIA component [K02759; EC 2.7.1.196, 2.7.1.205]
HD73_0923: PTS system, diacetylchitobiose-specific IIA component [K02759; EC 2.7.1.196, 2.7.1.205]
HD73_2674: PTS system, diacetylchitobiose-specific IIB component [K02760; EC 2.7.1.196, 2.7.1.205]
HD73_5614: LicB [K02760; EC 2.7.1.196, 2.7.1.205]
HD73_5617: PTS system, cellobiose-specific IIB component [K02760; EC 2.7.1.196, 2.7.1.205]
HD73_0924: PTS system, diacetylchitobiose-specific IIB component [K02760; EC 2.7.1.196, 2.7.1.205]
HD73_2675: PTS system, cellobiose-specific IIC component [K02761]
HD73_5613: PTS system, cellobiose-specific IIC component [K02761]
HD73_5616: PTS system, cellobiose-specific IIC component [K02761]
HD73_0925: PTS system, diacetylchitobiose-specific IIC component [K02761]
HD73_4001: PTS system, IIbc component [K02770; EC 2.7.1.202]
HD73_4002: 1-phosphofructokinase [K00882; EC 2.7.1.56]
